Fatty acid activation in an organism or community that the file does not name
Subsystem of E_rectale (behzadk/ParaGEM), a genome-scale metabolic model of an organism or community that the file does not name. It holds 3 reactions and 1 gene.
The model file names no subsystems; reactions are grouped by the subsystem or pathway that their identifiers have in BiGG, VMH, KEGG or MetaCyc, so a group may be only a fragment of its pathway.

reaction | equation | compartment | EC | gene rule | PMID
FACOAL160: Fatty acid  CoA ligase  hexadecanoate | ATP + CoA + Hexadecanoate (n-C16:0) => AMP + Palmitoyl-CoA (n-C16:0CoA) + Diphosphate | cytosol | 6.2.1.3 | CBK91081_1 | -
FACOAL161: Fatty acid  CoA ligase  hexadecenoate | ATP + CoA + Hexadecenoate (n-C16:1) => AMP + Hexadecenoyl-CoA (n-C16:1CoA) + Diphosphate | cytosol | - | CBK91081_1 | -
FACOAL181: Fatty acid  CoA ligase  octadecenoate | ATP + CoA + Octadecenoate (n-C18:1) => AMP + Octadecenoyl-CoA (n-C18:1CoA) + Diphosphate | cytosol | - | CBK91081_1 | -